Pathway: Fatty acid biosynthesis - Pseudoalteromonas translucida TAC125
KEGG pathway pha00061
Organism: Pseudoalteromonas translucida TAC125 (Prokaryotes > Bacteria > other Gammaproteobacteria > Pseudoalteromonas)
The steps and any description are KEGG's general ones. This genome's genes are matched to them by orthology.
Class: Metabolism > Lipid metabolism

## Fatty acid biosynthesis, elongation (module M00083, complete in this genome)
(1) Acetyl-[acyl-carrier protein] + Malonyl-[acyl-carrier protein] => Acetoacetyl-[acp]. Acetyl-[acyl-carrier protein] + Malonyl-[acyl-carrier protein] <=> Acetoacetyl-[acp] + CO2 + Acyl-carrier protein (R04355, EC 2.3.1.179, 2.3.1.41). Catalysed by 3-oxoacyl-[acyl-carrier-protein] synthase I: fabB (PSHAa2080), PSHAb0407; 3-oxoacyl-[acyl-carrier-protein] synthase II: fabF (PSHAa1806), PSHAb0410.
(2) Acetoacetyl-[acp] <=> (3R)-3-Hydroxybutanoyl-[acyl-carrier protein]. (3R)-3-Hydroxybutanoyl-[acyl-carrier protein] + NADP+ <=> Acetoacetyl-[acp] + NADPH + H+ (R04533, EC 1.1.1.100). Catalysed by 3-oxoacyl-[acyl-carrier protein] reductase: PSHAa2151, PSHAb0409, PSHAa0894, fabG (PSHAa1808), PSHAa1460.
(3) (3R)-3-Hydroxybutanoyl-[acyl-carrier protein] <=> But-2-enoyl-[acyl-carrier protein]. (3R)-3-Hydroxybutanoyl-[acyl-carrier protein] <=> But-2-enoyl-[acyl-carrier protein] + H2O (R04428, EC 4.2.1.59). Catalysed by 3-hydroxyacyl-[acyl-carrier protein] dehydratase / trans-2-decenoyl-[acyl-carrier protein] isomerase: fabA (PSHAa1491); 3-hydroxyacyl-[acyl-carrier-protein] dehydratase: fabZ (PSHAa2025).
(4) But-2-enoyl-[acyl-carrier protein] <=> Butyryl-[acp]. Butyryl-[acp] + NAD+ <=> But-2-enoyl-[acyl-carrier protein] + NADH + H+ (R04429, EC 1.3.1.9). Catalysed by enoyl-[acyl-carrier protein] reductase / trans-2-enoyl-CoA reductase (NAD+): PSHAa2242.
(5) Butyryl-[acp] + Malonyl-[acyl-carrier protein] => 3-Oxohexanoyl-[acp]. Butyryl-[acp] + Malonyl-[acyl-carrier protein] <=> 3-Oxohexanoyl-[acp] + CO2 + Acyl-carrier protein (R04952, EC 2.3.1.179, 2.3.1.41). Catalysed by 3-oxoacyl-[acyl-carrier-protein] synthase I: fabB, PSHAb0407; 3-oxoacyl-[acyl-carrier-protein] synthase II: fabF, PSHAb0410.
(6) 3-Oxohexanoyl-[acp] <=> (3R)-3-Hydroxyhexanoyl-[acyl-carrier protein]. (3R)-3-Hydroxyhexanoyl-[acyl-carrier protein] + NADP+ <=> 3-Oxohexanoyl-[acp] + NADPH + H+ (R04953, EC 1.1.1.100). Catalysed by 3-oxoacyl-[acyl-carrier protein] reductase: PSHAa2151, PSHAb0409, PSHAa0894, fabG, PSHAa1460.
(7) (3R)-3-Hydroxyhexanoyl-[acyl-carrier protein] <=> trans-Hex-2-enoyl-[acp]. (3R)-3-Hydroxyhexanoyl-[acyl-carrier protein] <=> trans-Hex-2-enoyl-[acp] + H2O (R04954, EC 4.2.1.59). Catalysed by 3-hydroxyacyl-[acyl-carrier protein] dehydratase / trans-2-decenoyl-[acyl-carrier protein] isomerase: fabA; 3-hydroxyacyl-[acyl-carrier-protein] dehydratase: fabZ.
(8) trans-Hex-2-enoyl-[acp] <=> Hexanoyl-[acp]. Hexanoyl-[acp] + NAD+ <=> trans-Hex-2-enoyl-[acp] + NADH + H+ (R04955, EC 1.3.1.9). Catalysed by enoyl-[acyl-carrier protein] reductase / trans-2-enoyl-CoA reductase (NAD+): PSHAa2242.
(9) Hexanoyl-[acp] + Malonyl-[acyl-carrier protein] => 3-Oxooctanoyl-[acp]. Hexanoyl-[acp] + Malonyl-[acyl-carrier protein] <=> 3-Oxooctanoyl-[acp] + CO2 + Acyl-carrier protein (R04957, EC 2.3.1.179, 2.3.1.41). Catalysed by 3-oxoacyl-[acyl-carrier-protein] synthase I: fabB, PSHAb0407; 3-oxoacyl-[acyl-carrier-protein] synthase II: fabF, PSHAb0410.
(10) 3-Oxooctanoyl-[acp] <=> (3R)-3-Hydroxyoctanoyl-[acyl-carrier protein]. (3R)-3-Hydroxyoctanoyl-[acyl-carrier protein] + NADP+ <=> 3-Oxooctanoyl-[acp] + NADPH + H+ (R04536, EC 1.1.1.100). Catalysed by 3-oxoacyl-[acyl-carrier protein] reductase: PSHAa2151, PSHAb0409, PSHAa0894, fabG, PSHAa1460.
(11) (3R)-3-Hydroxyoctanoyl-[acyl-carrier protein] <=> trans-Oct-2-enoyl-[acp]. (3R)-3-Hydroxyoctanoyl-[acyl-carrier protein] <=> trans-Oct-2-enoyl-[acp] + H2O (R04537, EC 4.2.1.59). Catalysed by 3-hydroxyacyl-[acyl-carrier protein] dehydratase / trans-2-decenoyl-[acyl-carrier protein] isomerase: fabA; 3-hydroxyacyl-[acyl-carrier-protein] dehydratase: fabZ.
(12) trans-Oct-2-enoyl-[acp] <=> Octanoyl-[acp]. Octanoyl-[acp] + NAD+ <=> trans-Oct-2-enoyl-[acp] + NADH + H+ (R04958, EC 1.3.1.9). Catalysed by enoyl-[acyl-carrier protein] reductase / trans-2-enoyl-CoA reductase (NAD+): PSHAa2242.
(13) Octanoyl-[acp] + Malonyl-[acyl-carrier protein] => 3-Oxodecanoyl-[acp]. Octanoyl-[acp] + Malonyl-[acyl-carrier protein] <=> 3-Oxodecanoyl-[acp] + CO2 + Acyl-carrier protein (R04960, EC 2.3.1.179, 2.3.1.41). Catalysed by 3-oxoacyl-[acyl-carrier-protein] synthase I: fabB, PSHAb0407; 3-oxoacyl-[acyl-carrier-protein] synthase II: fabF, PSHAb0410.
(14) 3-Oxodecanoyl-[acp] <=> (3R)-3-Hydroxydecanoyl-[acyl-carrier protein]. (3R)-3-Hydroxydecanoyl-[acyl-carrier protein] + NADP+ <=> 3-Oxodecanoyl-[acp] + NADPH (R04534, EC 1.1.1.100). Catalysed by 3-oxoacyl-[acyl-carrier protein] reductase: PSHAa2151, PSHAb0409, PSHAa0894, fabG, PSHAa1460.
(15) (3R)-3-Hydroxydecanoyl-[acyl-carrier protein] <=> trans-Dec-2-enoyl-[acp]. (3R)-3-Hydroxydecanoyl-[acyl-carrier protein] <=> trans-Dec-2-enoyl-[acp] + H2O (R04535, EC 4.2.1.59). Catalysed by 3-hydroxyacyl-[acyl-carrier protein] dehydratase / trans-2-decenoyl-[acyl-carrier protein] isomerase: fabA; 3-hydroxyacyl-[acyl-carrier-protein] dehydratase: fabZ.
(16) trans-Dec-2-enoyl-[acp] <=> Decanoyl-[acp]. Decanoyl-[acp] + NAD+ <=> trans-Dec-2-enoyl-[acp] + NADH + H+ (R04961, EC 1.3.1.9). Catalysed by enoyl-[acyl-carrier protein] reductase / trans-2-enoyl-CoA reductase (NAD+): PSHAa2242.
(17) Decanoyl-[acp] + Malonyl-[acyl-carrier protein] => 3-Oxododecanoyl-[acp]. Decanoyl-[acp] + Malonyl-[acyl-carrier protein] <=> 3-Oxododecanoyl-[acp] + CO2 + Acyl-carrier protein (R04963, EC 2.3.1.179, 2.3.1.41). Catalysed by 3-oxoacyl-[acyl-carrier-protein] synthase I: fabB, PSHAb0407; 3-oxoacyl-[acyl-carrier-protein] synthase II: fabF, PSHAb0410.
(18) 3-Oxododecanoyl-[acp] <=> (3R)-3-Hydroxydodecanoyl-[acyl-carrier protein]. (3R)-3-Hydroxydodecanoyl-[acyl-carrier protein] + NADP+ <=> 3-Oxododecanoyl-[acp] + NADPH + H+ (R04964, EC 1.1.1.100). Catalysed by 3-oxoacyl-[acyl-carrier protein] reductase: PSHAa2151, PSHAb0409, PSHAa0894, fabG, PSHAa1460.
(19) (3R)-3-Hydroxydodecanoyl-[acyl-carrier protein] <=> trans-Dodec-2-enoyl-[acp]. (3R)-3-Hydroxydodecanoyl-[acyl-carrier protein] <=> trans-Dodec-2-enoyl-[acp] + H2O (R04965, EC 4.2.1.59). Catalysed by 3-hydroxyacyl-[acyl-carrier protein] dehydratase / trans-2-decenoyl-[acyl-carrier protein] isomerase: fabA; 3-hydroxyacyl-[acyl-carrier-protein] dehydratase: fabZ.
(20) trans-Dodec-2-enoyl-[acp] <=> Dodecanoyl-[acyl-carrier protein]. Dodecanoyl-[acyl-carrier protein] + NAD+ <=> trans-Dodec-2-enoyl-[acp] + NADH + H+ (R04724, EC 1.3.1.9). Catalysed by enoyl-[acyl-carrier protein] reductase / trans-2-enoyl-CoA reductase (NAD+): PSHAa2242.
(21) Dodecanoyl-[acyl-carrier protein] + Malonyl-[acyl-carrier protein] => 3-Oxotetradecanoyl-[acp]. Dodecanoyl-[acyl-carrier protein] + Malonyl-[acyl-carrier protein] <=> 3-Oxotetradecanoyl-[acp] + CO2 + Acyl-carrier protein (R04726, EC 2.3.1.179, 2.3.1.41). Catalysed by 3-oxoacyl-[acyl-carrier-protein] synthase I: fabB, PSHAb0407; 3-oxoacyl-[acyl-carrier-protein] synthase II: fabF, PSHAb0410.
(22) 3-Oxotetradecanoyl-[acp] <=> (3R)-3-Hydroxytetradecanoyl-[acyl-carrier protein]. (3R)-3-Hydroxytetradecanoyl-[acyl-carrier protein] + NADP+ <=> 3-Oxotetradecanoyl-[acp] + NADPH + H+ (R04566, EC 1.1.1.100). Catalysed by 3-oxoacyl-[acyl-carrier protein] reductase: PSHAa2151, PSHAb0409, PSHAa0894, fabG, PSHAa1460.
(23) (3R)-3-Hydroxytetradecanoyl-[acyl-carrier protein] <=> trans-Tetradec-2-enoyl-[acp]. (3R)-3-Hydroxytetradecanoyl-[acyl-carrier protein] <=> trans-Tetradec-2-enoyl-[acp] + H2O (R04568, EC 4.2.1.59). Catalysed by 3-hydroxyacyl-[acyl-carrier protein] dehydratase / trans-2-decenoyl-[acyl-carrier protein] isomerase: fabA; 3-hydroxyacyl-[acyl-carrier-protein] dehydratase: fabZ.
(24) trans-Tetradec-2-enoyl-[acp] <=> Tetradecanoyl-[acp]. Tetradecanoyl-[acp] + NAD+ <=> trans-Tetradec-2-enoyl-[acp] + NADH + H+ (R04966, EC 1.3.1.9). Catalysed by enoyl-[acyl-carrier protein] reductase / trans-2-enoyl-CoA reductase (NAD+): PSHAa2242.
(25) Tetradecanoyl-[acp] + Malonyl-[acyl-carrier protein] => 3-Oxohexadecanoyl-[acp]. Tetradecanoyl-[acp] + Malonyl-[acyl-carrier protein] <=> 3-Oxohexadecanoyl-[acp] + CO2 + Acyl-carrier protein (R04968, EC 2.3.1.179, 2.3.1.41). Catalysed by 3-oxoacyl-[acyl-carrier-protein] synthase I: fabB, PSHAb0407; 3-oxoacyl-[acyl-carrier-protein] synthase II: fabF, PSHAb0410.
(26) 3-Oxohexadecanoyl-[acp] <=> (3R)-3-Hydroxypalmitoyl-[acyl-carrier protein]. (3R)-3-Hydroxypalmitoyl-[acyl-carrier protein] + NADP+ <=> 3-Oxohexadecanoyl-[acp] + NADPH + H+ (R04543, EC 1.1.1.100). Catalysed by 3-oxoacyl-[acyl-carrier protein] reductase: PSHAa2151, PSHAb0409, PSHAa0894, fabG, PSHAa1460.
(27) (3R)-3-Hydroxypalmitoyl-[acyl-carrier protein] <=> trans-Hexadec-2-enoyl-[acp]. (3R)-3-Hydroxypalmitoyl-[acyl-carrier protein] <=> trans-Hexadec-2-enoyl-[acp] + H2O (R04544, EC 4.2.1.59). Catalysed by 3-hydroxyacyl-[acyl-carrier protein] dehydratase / trans-2-decenoyl-[acyl-carrier protein] isomerase: fabA; 3-hydroxyacyl-[acyl-carrier-protein] dehydratase: fabZ.
(28) trans-Hexadec-2-enoyl-[acp] <=> Hexadecanoyl-[acp]. Hexadecanoyl-[acp] + NAD+ <=> trans-Hexadec-2-enoyl-[acp] + NADH + H+ (R04969, EC 1.3.1.9). Catalysed by enoyl-[acyl-carrier protein] reductase / trans-2-enoyl-CoA reductase (NAD+): PSHAa2242.

## Fatty acid biosynthesis, initiation (module M00082, complete in this genome)
(1) Acetyl-CoA <=> Malonyl-CoA. ATP + Acetyl-CoA + HCO3- <=> ADP + Orthophosphate + Malonyl-CoA (R00742, EC 6.4.1.2). Catalysed by acetyl-CoA carboxylase, biotin carboxylase subunit: accC (PSHAa0266); acetyl-CoA carboxylase carboxyl transferase subunit alpha: accA (PSHAa2014); acetyl-CoA carboxylase carboxyl transferase subunit beta: accD (PSHAa2074); acetyl-CoA carboxylase biotin carboxyl carrier protein: accB (PSHAa0265).
(2) Malonyl-CoA => Malonyl-[acyl-carrier protein]. Malonyl-CoA + Acyl-carrier protein <=> CoA + Malonyl-[acyl-carrier protein] (R01626, EC 2.3.1.39). Catalysed by [acyl-carrier-protein] S-malonyltransferase: fabD (PSHAa1809).
(3) From the substrate of step 1: Acetyl-CoA => Acetyl-[acyl-carrier protein]. Reaction R01624. No gene is listed for this step.
(4) Acetyl-[acyl-carrier protein] + Malonyl-[acyl-carrier protein] => Acetoacetyl-[acp]. Reaction R04355 (fabB, PSHAb0407, fabF, PSHAb0410), as in step 1 of module M00083.
* Alternative to steps 3-4: Acetyl-CoA + Malonyl-[acyl-carrier protein] => Acetoacetyl-[acp]. Acetyl-CoA + Malonyl-[acyl-carrier protein] <=> Acetoacetyl-[acp] + CoA + CO2 (R10707, EC 2.3.1.180). Catalysed by 3-oxoacyl-[acyl-carrier-protein] synthase III: fabH (PSHAb0304); acetoacetyl-[acyl-carrier protein] synthase: PSHAa1382.

## Further reactions
* Hexadecanoic acid => Palmitoyl-CoA. ATP + Hexadecanoic acid + CoA <=> AMP + Palmitoyl-CoA + Diphosphate (R01280, EC 6.2.1.3). Catalysed by long-chain-fatty-acid---CoA ligase: fadD (PSHAb0502).
* Acyl-[acyl-carrier protein] + Malonyl-[acyl-carrier protein] => 3-Oxoacyl-[acyl-carrier protein]. Acyl-[acyl-carrier protein] + Malonyl-[acyl-carrier protein] <=> 3-Oxoacyl-[acyl-carrier protein] + CO2 + Acyl-carrier protein (R02768, EC 2.3.1.179, 2.3.1.41). Catalysed by 3-oxoacyl-[acyl-carrier-protein] synthase I: fabB, PSHAb0407; 3-oxoacyl-[acyl-carrier-protein] synthase II: fabF, PSHAb0410.
* 3-Oxoacyl-[acyl-carrier protein] <=> (3R)-3-Hydroxyacyl-[acyl-carrier protein]. (3R)-3-Hydroxyacyl-[acyl-carrier protein] + NADP+ <=> 3-Oxoacyl-[acyl-carrier protein] + NADPH + H+ (R02767, EC 1.1.1.100). Catalysed by 3-oxoacyl-[acyl-carrier protein] reductase: PSHAa2151, PSHAb0409, PSHAa0894, fabG, PSHAa1460.
* (3R)-3-Hydroxyacyl-[acyl-carrier protein] <=> trans-2,3-Dehydroacyl-[acyl-carrier protein]. (3R)-3-Hydroxyacyl-[acyl-carrier protein] <=> trans-2,3-Dehydroacyl-[acyl-carrier protein] + H2O (R10208, EC 4.2.1.59). Catalysed by 3-hydroxyacyl-[acyl-carrier protein] dehydratase / trans-2-decenoyl-[acyl-carrier protein] isomerase: fabA; 3-hydroxyacyl-[acyl-carrier-protein] dehydratase: fabZ.
* trans-2,3-Dehydroacyl-[acyl-carrier protein] <=> Acyl-[acyl-carrier protein]. Acyl-[acyl-carrier protein] + NAD+ <=> trans-2,3-Dehydroacyl-[acyl-carrier protein] + NADH + H+ (R01403, EC 1.3.1.9). Catalysed by enoyl-[acyl-carrier protein] reductase / trans-2-enoyl-CoA reductase (NAD+): PSHAa2242.
* Hexadecanoyl-[acp] + Malonyl-[acyl-carrier protein] => 3-Oxostearoyl-[acp]. Hexadecanoyl-[acp] + Malonyl-[acyl-carrier protein] <=> 3-Oxostearoyl-[acp] + Acyl-carrier protein + CO2 (R07762, EC 2.3.1.179, 2.3.1.41). Catalysed by 3-oxoacyl-[acyl-carrier-protein] synthase I: fabB, PSHAb0407; 3-oxoacyl-[acyl-carrier-protein] synthase II: fabF, PSHAb0410.
* 3-Oxostearoyl-[acp] <=> (3R)-3-Hydroxyoctadecanoyl-[acyl-carrier protein]. 3-Oxostearoyl-[acp] + NADPH + H+ <=> (3R)-3-Hydroxyoctadecanoyl-[acyl-carrier protein] + NADP+ (R07763, EC 1.1.1.100). Catalysed by 3-oxoacyl-[acyl-carrier protein] reductase: PSHAa2151, PSHAb0409, PSHAa0894, fabG, PSHAa1460.
* (3R)-3-Hydroxyoctadecanoyl-[acyl-carrier protein] <=> (2E)-Octadecenoyl-[acp]. (3R)-3-Hydroxyoctadecanoyl-[acyl-carrier protein] <=> (2E)-Octadecenoyl-[acp] + H2O (R07764, EC 2.3.1.-, 4.2.1.-). Catalysed by 3-hydroxyacyl-[acyl-carrier-protein] dehydratase: fabZ.
* trans-Dec-2-enoyl-[acp] <=> cis-Dec-3-enoyl-[acp] (R07639, EC 5.3.3.14). Catalysed by 3-hydroxyacyl-[acyl-carrier protein] dehydratase / trans-2-decenoyl-[acyl-carrier protein] isomerase: fabA.
* Long-chain fatty acid => Long-chain acyl-CoA. ATP + Long-chain fatty acid + CoA <=> AMP + Diphosphate + Long-chain acyl-CoA (R00390, EC 6.2.1.3). Catalysed by long-chain-fatty-acid---CoA ligase: fadD.

## Other genes on the map
* PSHAb0394: putative acyl carrier protein [K02078]
* acpP (PSHAa1807): acyl carrier protein [K02078]
* PSHAb0393: putative acyl carrier protein [K02078]

## Modules complete in this genome
* beta-Oxidation, acyl-CoA synthesis (M00086)
* Fatty acid biosynthesis, initiation (M00082)
* Fatty acid biosynthesis, elongation (M00083)
